Drug metabolism in Streptococcus mutans TCI 75
Subsystem of AGORA2 Streptococcus mutans TCI 75, a genome-scale metabolic model of Streptococcus mutans TCI 75, version 2.01. It holds 4 reactions and 2 genes.

reaction | equation | compartment | EC | gene rule | PMID
Chloramphenicol Microbiota nitroreduction | Chloramphenicol + H+ + NADPH <=> H2O + NADP+ + Nitrosochloramphenicol | cytosol | - | 1074104.3.1050.peg | -
Clonazepam Microbiota nitroreduction | Clonazepam + 3 H+ + 3 NADPH <=> 7-Aminoclonazepam + 2 H2O + 3 NADP+ | cytosol | - | 1074104.3.1050.peg | -
Cytidine Deaminase (Gemcitabine) | Gemcitabine + H2O + H+ => 2,2-Difluorodeoxyuridine + Ammonium | cytosol | - | 1074104.3.953.peg | -
Nitrazepam Microbiota nitroreduction | 3 H+ + 3 NADPH + Nitrazepam, Benzalin, Neozepam <=> 7-Amino Nitrozepam + 2 H2O + 3 NADP+ | cytosol | - | 1074104.3.1050.peg | -

Genes: 1074104.3.1050.peg, 1074104.3.953.peg